m9-EX_glcn_e:7.44Context_Model (extrevaro/e-merlin): Purine and Pyrimidine Biosynthesis
Organism: Pseudomonas putida KT2440
23 reactions and 20 genes.
The model file names no subsystems; reactions are grouped by the subsystem or pathway that their identifiers have in BiGG, VMH, KEGG or MetaCyc, so a group may be only a fragment of its pathway.

1. Aspartate carbamoyltransferase (ASPCT), EC 2.1.3.2
   L-Aspartate + Carbamoyl phosphate → N-Carbamoyl-L-aspartate + H+ + Phosphate  (cytosol)
   Genes: PP_4998 and PP_4999

2. Dihydroorotase (DHORTS), EC 3.5.2.3
   (S)-Dihydroorotate + H2O ⇌ N-Carbamoyl-L-aspartate + H+  (cytosol)
   Genes: PP_1086

3. CTP synthase (glutamine) (CTPS2), EC 6.3.4.2
   ATP C10H12N5O13P3 + L-Glutamine + H2O + UTP C9H11N2O15P3 → ADP C10H12N5O10P2 + CTP C9H12N3O14P3 + L-Glutamate + 2 H+ + Phosphate  (cytosol)
   Genes: PP_1610

4. Dihydoorotic acid dehydrogenase (quinone8) (DHORD2)
   (S)-Dihydroorotate + Ubiquinone-8 → Orotate C5H3N2O4 + Ubiquinol-8  (cytosol)
   Genes: PP_2095

5. Orotate phosphoribosyltransferase (ORPT), EC 2.4.2.10
   Orotidine 5'-phosphate + Diphosphate ⇌ Orotate C5H3N2O4 + 5-Phospho-alpha-D-ribose 1-diphosphate  (cytosol)
   Genes: PP_5291

6. Glutamine phosphoribosyldiphosphate amidotransferase (GLUPRT), EC 2.4.2.14
   L-Glutamine + H2O + 5-Phospho-alpha-D-ribose 1-diphosphate → L-Glutamate + Diphosphate + 5-Phospho-beta-D-ribosylamine  (cytosol)
   Genes: PP_2000

7. Phosphoribosylglycinamide formyltransferase (GARFT), EC 2.1.2.2
   10-Formyltetrahydrofolate + N1-(5-Phospho-D-ribosyl)glycinamide ⇌ N2-Formyl-N1-(5-phospho-D-ribosyl)glycinamide + H+ + 5,6,7,8-Tetrahydrofolate  (cytosol)
   Genes: PP_1664

8. Phosphoribosylformylglycinamidine synthase (PRFGS), EC 6.3.5.3
   ATP C10H12N5O13P3 + N2-Formyl-N1-(5-phospho-D-ribosyl)glycinamide + L-Glutamine + H2O → ADP C10H12N5O10P2 + 2-(Formamido)-N1-(5-phospho-D-ribosyl)acetamidine + L-Glutamate + H+ + Phosphate  (cytosol)
   Genes: PP_1037

9. Phosphoribosylaminoimidazole synthase (PRAIS), EC 6.3.3.1
   ATP C10H12N5O13P3 + 2-(Formamido)-N1-(5-phospho-D-ribosyl)acetamidine → ADP C10H12N5O10P2 + 5-amino-1-(5-phospho-D-ribosyl)imidazole + 2 H+ + Phosphate  (cytosol)
   Genes: PP_1665

10. Phosphoribosylaminoimidazole carboxylase (AIRC2), EC 6.3.4.18
   5-amino-1-(5-phospho-D-ribosyl)imidazole + ATP C10H12N5O13P3 + Bicarbonate → 5-phosphoribosyl-5-carboxyaminoimidazole + ADP C10H12N5O10P2 + H+ + Phosphate  (cytosol)
   Genes: PP_5335

11. Phosphoribosylaminoimidazole carboxylase (mutase rxn) (AIRC3), EC 5.4.99.18
   5-amino-1-(5-phospho-D-ribosyl)imidazole-4-carboxylate ⇌ 5-phosphoribosyl-5-carboxyaminoimidazole  (cytosol)
   Genes: PP_5336

12. Phosphoribosylaminoimidazolecarboxamide formyltransferase (AICART), EC 2.1.2.3
   10-Formyltetrahydrofolate + 5-Amino-1-(5-Phospho-D-ribosyl)imidazole-4-carboxamide ⇌ 5-Formamido-1-(5-phospho-D-ribosyl)imidazole-4-carboxamide + 5,6,7,8-Tetrahydrofolate  (cytosol)
   Genes: PP_4822

13. IMP cyclohydrolase (IMPC), EC 2.1.2.3, 3.5.4.10
   IMP C10H11N4O8P + H2O ⇌ 5-Formamido-1-(5-phospho-D-ribosyl)imidazole-4-carboxamide  (cytosol)
   Genes: PP_4822

14. GAR transformylase-T (GART), EC 2.1.2, 2.1.2.-
   ATP C10H12N5O13P3 + Formate + N1-(5-Phospho-D-ribosyl)glycinamide → ADP C10H12N5O10P2 + N2-Formyl-N1-(5-phospho-D-ribosyl)glycinamide + H+ + Phosphate  (cytosol)
   Genes: PP_1457

15. IMP dehydrogenase (IMPD), EC 1.1.1.205
   IMP C10H11N4O8P + H2O + NAD+ → H+ + NADH + Xanthosine 5'-phosphate  (cytosol)
   Genes: PP_1031

16. GMP synthase (GMPS2), EC 6.3.5.2
   ATP C10H12N5O13P3 + L-Glutamine + H2O + Xanthosine 5'-phosphate → AMP C10H12N5O7P + L-Glutamate + 2 H+ + GMP C10H12N5O8P + Diphosphate  (cytosol)
   Genes: PP_1032

17. Orotidine-5'-phosphate decarboxylase (OMPDC), EC 4.1.1.23
   H+ + Orotidine 5'-phosphate → CO2 + UMP C9H11N2O9P  (cytosol)
   Genes: PP_1815

18. Phosphoribosylaminoimidazolesuccinocarboxamide synthase (PRASCSi_copy1), EC 6.3.2.6
   5-amino-1-(5-phospho-D-ribosyl)imidazole-4-carboxylate + ATP C10H12N5O13P3 + L-Aspartate → (S)-2-[5-Amino-1-(5-phospho-D-ribosyl)imidazole-4-carboxamido]succinate + ADP C10H12N5O10P2 + H+ + Phosphate  (cytosol)
   Genes: PP_1240

19. Adenylosuccinate lyase (ADSL2r), EC 4.3.2.2
   (S)-2-[5-Amino-1-(5-phospho-D-ribosyl)imidazole-4-carboxamido]succinate ⇌ 5-Amino-1-(5-Phospho-D-ribosyl)imidazole-4-carboxamide + Fumarate  (cytosol)
   Genes: PP_4016

20. Fumarate dependent DHORD (DHORDfum), EC 1.3.98.1
   Fumarate + (S)-Dihydroorotate → Orotate C5H3N2O4 + Succinate  (cytosol)
   Genes: PP_2095

21. Adenylsuccinate lyase (ADSL1r), EC 4.3.2.2
   N6-(1,2-Dicarboxyethyl)-AMP ⇌ AMP C10H12N5O7P + Fumarate  (cytosol)
   Genes: PP_4016

22. Phosphoribosylaminoimidazolesuccinocarboxamide synthase (PRASCSi_copy2), EC 6.3.2.6
   5-amino-1-(5-phospho-D-ribosyl)imidazole-4-carboxylate + ATP C10H12N5O13P3 + L-Aspartate → (S)-2-[5-Amino-1-(5-phospho-D-ribosyl)imidazole-4-carboxamido]succinate + ADP C10H12N5O10P2 + H+ + Phosphate  (cytosol)
   Genes: PP_1240

23. Adenylosuccinate synthase (ADSS), EC 6.3.4.4
   L-Aspartate + IMP C10H11N4O8P + GTP C10H12N5O14P3 → N6-(1,2-Dicarboxyethyl)-AMP + GDP C10H12N5O11P2 + 2 H+ + Phosphate  (cytosol)
   Genes: PP_4889

Genes: PP_4998, PP_4999, PP_1610, PP_2095, PP_1086, PP_1664, PP_1457, PP_2000, PP_1032, PP_4822, PP_1031, PP_1815, PP_5291, PP_1665, PP_1240, PP_1037, PP_4016, PP_4889, PP_5335, PP_5336